Phenylalanine, tyrosine and tryptophan biosynthesis in Aggregatibacter actinomycetemcomitans
Subsystem of 714.700 (emmamglass/ProbioticsAndWomensHealth), a genome-scale metabolic model of Aggregatibacter actinomycetemcomitans. It holds 19 reactions and 24 genes.
The model file names no subsystems; reactions are grouped by the subsystem or pathway that their identifiers have in BiGG, VMH, KEGG or MetaCyc, so a group may be only a fragment of its pathway.
Identifiers like aat:D11S_0986 are KEGG genes, often of other species, which seem to stand in for this genome's matching genes.

1. Dahpsyn-Rxn.N, EC 2.5.1.54, 4.1.2.15
   H2O + Phosphoenolpyruvate + D-Erythrose4-phosphate => DAHP + Phosphate  (cytosol)
   Genes: aat:D11S_0986

2. 3-Dehydroquinate-Synthase-Rxn.D, EC 4.2.3.4
   DAHP => Phosphate + 5-Dehydroquinate  (cytosol)
   Genes: aao:ANH9381_0771

3. 3-DEHYDROQUINATE-DEHYDRATASE-RXN, EC 4.2.1.10
   5-Dehydroquinate <=> 3-Dehydroshikimate + H2O  (cytosol)
   Genes: aao:ANH9381_0280

4. Shikimate 5-Dehydrogenase, EC 1.1.1.25, 1.1.1.282
   NADP + Shikimate <=> NADPH + H+ + 3-Dehydroshikimate  (cytosol)
   Genes: aao:ANH9381_1415 or aao:ANH9381_0555

5. L-Arogenate hydro-lyase (decarboxylating), EC 4.2.1.51, 4.2.1.91
   Pretyrosine + H+ => H2O + CO2 + L-Phenylalanine  (cytosol)
   Genes: ree:electrica_01070 or aao:ANH9381_1119 or sbh:SBI_02924

6. ATP:shikimate 3-phosphotransferase, EC 2.7.1.71
   Shikimate + ATP <=> 3-phosphoshikimate + ADP + H+  (cytosol)
   Genes: aat:D11S_0453

7. 3-Phosphoshikimate 1-Carboxyvinyltransferase, EC 2.5.1.19
   Phosphoenolpyruvate + 3-phosphoshikimate => Phosphate + 5-O--1-Carboxyvinyl-3-phosphoshikimate  (cytosol)
   Genes: aao:ANH9381_2172

8. Chorismate Synthase, EC 4.2.3.5
   5-O--1-Carboxyvinyl-3-phosphoshikimate => Phosphate + Chorismate  (cytosol)
   Genes: clap:NCTC11466_01257 or aao:ANH9381_1984

9. Chorismate Mutase, EC 5.4.99.5
   Chorismate => Prephenate  (cytosol)
   Genes: aacn:AANUM_2016 or aao:ANH9381_1119 or aao:ANH9381_1584

10. Prephenate Dehydrogenase, EC 1.3.1.12
   Prephenate + NAD => NADH + CO2 + p-hydroxyphenylpyruvate  (cytosol)
   Genes: aacn:AANUM_2016 or aao:ANH9381_1584

11. Prephenate Dehydratase, EC 4.2.1.51, 4.2.1.91
   H+ + Prephenate => H2O + CO2 + Phenylpyruvate  (cytosol)
   Genes: ree:electrica_01070 or aao:ANH9381_1119 or sbh:SBI_02924

12. ANS, EC 4.1.3.27
   L-Glutamine + Chorismate => Anthranilate + Pyruvate + L-Glutamate + H+  (cytosol)
   Genes: aah:CF65_02173 or aan:D7S_00040

13. ANPRT, EC 2.4.2.18
   Anthranilate + PRPP => N-5-phosphoribosyl-anthranilate + PPi + H+  (cytosol)
   Genes: daa:AKL17_1428 or aao:ANH9381_1717 or aat:D11S_1373

14. Pra Isomerase, EC 5.3.1.24
   N-5-phosphoribosyl-anthranilate <=> 1-(2-carboxyphenylamino)-1-deoxyribulose 5-phosphate  (cytosol)
   Genes: aan:D7S_00035

15. 1-(2-Carboxyphenylamino)-1-deoxy-D-ribulose-5-phosphate, EC 4.1.1.48
   1-(2-carboxyphenylamino)-1-deoxyribulose 5-phosphate + H+ => H2O + CO2 + Indoleglycerol phosphate  (cytosol)
   Genes: dey:HYN24_12705 or aan:D7S_00035

16. (1S,2R)-1-C-(Indol-3-Yl)Glycerol 3-Phosphate D-Glyceraldehyde-3-Phosphate-Lyase, EC 4.1.2.8, 4.2.1.20
   Indoleglycerol phosphate <=> indol + Glyceraldehyde3-phosphate  (cytosol)
   Genes: aao:ANH9381_1733 or aao:ANH9381_1732

17. L-Serine hydro-lyase (adding indoleglycerol-phosphate), EC 4.2.1.122, 4.2.1.20
   L-Serine + indol => L-Tryptophan + H2O  (cytosol)
   Genes: aao:ANH9381_1733 or aao:ANH9381_1732

18. Chorismate Pyruvate-Lyase (Amino-Accepting; Anthranilate-Forming), EC 4.1.3.27
   NH3 + Chorismate => H2O + Pyruvate + H+ + Anthranilate  (cytosol)
   Genes: aah:CF65_02173 or aan:D7S_00040

19. 2-amino-3,7-dideoxy-D-threo-hept-6-ulosonate synthase, EC 2.2.1.-, 2.2.1.10, 4.1.2.-
   6-deoxy-5-ketofructose 1-phosphate + L-Aspartate4-semialdehyde <=> Hydroxypyruvaldehyde phosphate + 2-Amino-3,7-dideoxy-D-threo-hept-6-ulosonic acid  (cytosol)
   Genes: dov:DSCO28_33870